KBase model GCF_000300295.4: Fatty Acid Degradation
Organism: Piscirickettsia salmonis LF-89 = ATCC VR-1361
4 reactions and 7 genes.
The model file names no subsystems; reactions are grouped by the subsystem or pathway that their identifiers have in BiGG, VMH, KEGG or MetaCyc, so a group may be only a fragment of its pathway.

reaction | equation | compartment | EC | gene rule | PMID
(S)-3-Hydroxybutanoyl-CoA:NAD+ oxidoreductase | NAD + (S)-3-Hydroxybutyryl-CoA <-> NADH + H+ + Acetoacetyl-CoA | cytosol | 1.1.1.211, 1.1.1.35 | PSLF89_RS26985 and PSLF89_RS23355 | -
Acetyl-CoA:acetyl-CoA C-acetyltransferase | 2 Acetyl-CoA <-> CoA + Acetoacetyl-CoA | cytosol | 2.3.1.9 | (PSLF89_RS21590 and PSLF89_RS23350 and PSLF89_RS26980 and PSLF89_RS32420) or (PSLF89_RS26980 and PSLF89_RS21590 and PSLF89_RS23350 and PSLF89_RS32420) | -
(S)-3-Hydroxybutanoyl-CoA 3-epimerase | (S)-3-Hydroxybutyryl-CoA <-> (R)-3-Hydroxybutanoyl-CoA | cytosol | 5.1.2.3 | PSLF89_RS23355 | -
(S)-3-Hydroxybutanoyl-CoA hydro-lyase | (S)-3-Hydroxybutyryl-CoA <-> H2O + Crotonyl-CoA | cytosol | 4.2.1.-, 4.2.1.17, 4.2.1.55 | PSLF89_RS26985 and PSLF89_RS26950 and PSLF89_RS23355 | -